Glycerophospholipid metabolism in Thermodesulfobium narugense DSM 14796
Subsystem of KBase model GCF_000212395.1, a genome-scale metabolic model of Thermodesulfobium narugense DSM 14796. It holds 26 reactions and 5 genes.
The model file names no subsystems; reactions are grouped by the subsystem or pathway that their identifiers have in BiGG, VMH, KEGG or MetaCyc, so a group may be only a fragment of its pathway.

1. CDP-diacylglycerol synthetase (n-C14:1), EC 2.7.7.41
   CTP + 1,2-ditetradec-7-enoyl-sn-glycerol 3-phosphate <=> PPi + H+ + CDP-1,2-ditetradec-7-enoylglycerol  (cytosol)
   Genes: THENA_RS03620

2. Phosphatidylglycerol synthase (n-C14:1), EC 2.7.8.5
   Glycerol-3-phosphate + CDP-1,2-ditetradec-7-enoylglycerol <=> CMP + Phosphatidylglycerophosphate ditetradec-7-enoyl  (cytosol)
   Genes: THENA_RS02920

3. sn-Glycerol-3-phosphate:NADP+ 2-oxidoreductase, EC 1.1.1.94
   NADP + Glycerol-3-phosphate <=> NADPH + H+ + Glycerone-phosphate  (cytosol)
   Genes: THENA_RS00645

4. sn-Glycerol-3-phosphate:NAD+ 2-oxidoreductase, EC 1.1.1.8, 1.1.1.94
   NAD + Glycerol-3-phosphate <=> NADH + H+ + Glycerone-phosphate  (cytosol)
   Genes: THENA_RS00645

5. glycerol-3-phosphate acyltransferase (C18:0), EC 2.3.1.15
   H+ + Glycerol-3-phosphate + Octadecanoyl-ACP => ACP + 1-octadecanoyl-sn-glycerol 3-phosphate  (cytosol)
   Genes: THENA_RS07360 and THENA_RS00640

6. CDP-diacylglycerol synthetase (n-C18:0), EC 2.7.7.41
   CTP + 1,2-dioctadecanoyl-sn-glycerol 3-phosphate <=> PPi + H+ + CDP-1,2-dioctadecanoylglycerol  (cytosol)
   Genes: THENA_RS03620

7. Phosphatidylglycerol synthase (n-C18:0), EC 2.7.8.5
   Glycerol-3-phosphate + CDP-1,2-dioctadecanoylglycerol <=> CMP + Phosphatidylglycerophosphate dioctadecanoyl  (cytosol)
   Genes: THENA_RS02920

8. phosphatidylglycerol phosphate phosphatase (n-C18:0), EC 3.1.3.27
   H2O + Phosphatidylglycerophosphate dioctadecanoyl => Phosphate + H+ + Phosphatidylglycerol dioctadecanoyl  (cytosol)

9. Phosphatidylserine syntase (n-C18:0), EC 2.7.8.8
   L-Serine + CDP-1,2-dioctadecanoylglycerol => CMP + 2 H+ + phosphatidylserine dioctadecanoyl  (cytosol)

10. Phosphatidylserine decarboxylase (n-C18:0), EC 4.1.1.65
   2 H+ + phosphatidylserine dioctadecanoyl => CO2 + phosphatidylethanolamine dioctadecanoyl  (cytosol)

11. CDP-diacylglycerol synthetase (n-C12:0), EC 2.7.7.41
   CTP + 1,2-didodecanoyl-sn-glycerol 3-phosphate <=> PPi + H+ + CDP-1,2-didodecanoylglycerol  (cytosol)
   Genes: THENA_RS03620

12. Phosphatidylglycerol synthase (n-C12:0), EC 2.7.8.5
   Glycerol-3-phosphate + CDP-1,2-didodecanoylglycerol <=> CMP + Phosphatidylglycerophosphate didodecanoyl  (cytosol)
   Genes: THENA_RS02920

13. glycerol-3-phosphate acyltransferase (C12:0), EC 2.3.1.15
   Glycerol-3-phosphate + Dodecanoyl-ACP => ACP + 1-dodecanoyl-sn-glycerol 3-phosphate  (cytosol)
   Genes: THENA_RS07360 and THENA_RS00640

14. CDP-diacylglycerol synthetase (n-C16:1), EC 2.7.7.41
   CTP + 1,2-dihexadec-9-enoyl-sn-glycerol 3-phosphate <=> PPi + H+ + CDP-1,2-dihexadec-9-enoylglycerol  (cytosol)
   Genes: THENA_RS03620

15. Phosphatidylglycerol synthase (n-C16:1), EC 2.7.8.5
   Glycerol-3-phosphate + CDP-1,2-dihexadec-9-enoylglycerol <=> CMP + Phosphatidylglycerophosphate dihexadec-9-enoyl  (cytosol)
   Genes: THENA_RS02920

16. glycerol-3-phosphate acyltransferase (C14:0), EC 2.3.1.15
   Glycerol-3-phosphate + Myristoyl-ACP => ACP + 1-tetradecanoyl-sn-glycerol 3-phosphate  (cytosol)
   Genes: THENA_RS07360 and THENA_RS00640

17. glycerol-3-phosphate acyltransferase (C18:1), EC 2.3.1.15
   2 H+ + Glycerol-3-phosphate + Octadecenoyl-ACP => ACP + 1-octadec-11-enoyl-sn-glycerol 3-phosphate  (cytosol)
   Genes: THENA_RS07360 and THENA_RS00640

18. CDP-diacylglycerol synthetase (n-C18:1), EC 2.7.7.41
   CTP + 1,2-dioctadec-11-enoyl-sn-glycerol 3-phosphate <=> PPi + H+ + CDP-1,2-dioctadec-11-enoylglycerol  (cytosol)
   Genes: THENA_RS03620

19. Phosphatidylglycerol synthase (n-C18:1), EC 2.7.8.5
   Glycerol-3-phosphate + CDP-1,2-dioctadec-11-enoylglycerol <=> CMP + Phosphatidylglycerophosphate dioctadec-11-enoyl  (cytosol)
   Genes: THENA_RS02920

20. CDP-diacylglycerol synthetase (n-C16:0), EC 2.7.7.41
   CTP + 1,2-dihexadecanoyl-sn-glycerol 3-phosphate <=> PPi + H+ + CDP-1,2-dihexadecanoylglycerol  (cytosol)
   Genes: THENA_RS03620

21. Phosphatidylglycerol synthase (n-C16:0), EC 2.7.8.5
   Glycerol-3-phosphate + CDP-1,2-dihexadecanoylglycerol <=> CMP + Phosphatidylglycerophosphate dihexadecanoyl  (cytosol)
   Genes: THENA_RS02920

22. glycerol-3-phosphate acyltransferase (C14:1), EC 2.3.1.15
   2 H+ + Glycerol-3-phosphate + Tetradecenoyl-ACP => ACP + 1-tetradec-7-enoyl-sn-glycerol 3-phosphate  (cytosol)
   Genes: THENA_RS07360 and THENA_RS00640

23. glycerol-3-phosphate acyltransferase (C16:1), EC 2.3.1.15
   2 H+ + Glycerol-3-phosphate + Hexadecenoyl-ACP => ACP + 1-hexadec-9-enoyl-sn-glycerol 3-phosphate  (cytosol)
   Genes: THENA_RS07360 and THENA_RS00640

24. glycerol-3-phosphate acyltransferase (C16:0), EC 2.3.1.15
   2 H+ + Glycerol-3-phosphate + Palmitoyl-ACP => ACP + 1-hexadecanoyl-sn-glycerol 3-phosphate  (cytosol)
   Genes: THENA_RS07360 and THENA_RS00640

25. CDP-diacylglycerol synthetase (n-C14:0), EC 2.7.7.41
   CTP + 1,2-ditetradecanoyl-sn-glycerol 3-phosphate <=> PPi + H+ + CDP-1,2-ditetradecanoylglycerol  (cytosol)
   Genes: THENA_RS03620

26. Phosphatidylglycerol synthase (n-C14:0), EC 2.7.8.5
   Glycerol-3-phosphate + CDP-1,2-ditetradecanoylglycerol <=> CMP + Phosphatidylglycerophosphate ditetradecanoyl  (cytosol)
   Genes: THENA_RS02920

Genes: THENA_RS03620, THENA_RS00645, THENA_RS07360, THENA_RS00640, THENA_RS02920